A KEGG organism pathway
Organism: Caulobacter sp. FWC26 (Prokaryotes > Bacteria > Alphaproteobacteria > Caulobacter)
Derived from the reference map by orthology, which does not show that the pathway is active here.
Only part of this genome's gene assignments is listed here.

Reaction sequence 1 (genes listed for only part of it):
1) UDP-N-acetyl-alpha-D-glucosamine => UDP-3-O-(3-hydroxytetradecanoyl)-N-acetylglucosamine. (3R)-3-Hydroxytetradecanoyl-[acyl-carrier protein] + UDP-N-acetyl-alpha-D-glucosamine <=> Acyl-carrier protein + UDP-3-O-(3-hydroxytetradecanoyl)-N-acetylglucosamine (R04567, EC 2.3.1.129). Catalysed by UDP-N-acetylglucosamine acyltransferase: lpxA (CSW63_12600).
2) UDP-3-O-(3-hydroxytetradecanoyl)-N-acetylglucosamine => UDP-3-O-(3-hydroxytetradecanoyl)-D-glucosamine. UDP-3-O-(3-hydroxytetradecanoyl)-N-acetylglucosamine + H2O <=> UDP-3-O-(3-hydroxytetradecanoyl)-D-glucosamine + Acetate (R04587, EC 3.5.1.108). Catalysed by UDP-3-O-[3-hydroxymyristoyl] N-acetylglucosamine deacetylase: CSW63_10470.
3) UDP-3-O-(3-hydroxytetradecanoyl)-D-glucosamine => UDP-2,3-bis(3-hydroxytetradecanoyl)glucosamine. UDP-3-O-(3-hydroxytetradecanoyl)-D-glucosamine + (3R)-3-Hydroxytetradecanoyl-[acyl-carrier protein] <=> UDP-2,3-bis(3-hydroxytetradecanoyl)glucosamine + Acyl-carrier protein (R04550, EC 2.3.1.191). Catalysed by UDP-3-O-[3-hydroxymyristoyl] glucosamine N-acyltransferase: lpxD (CSW63_12610).
4) UDP-2,3-bis(3-hydroxytetradecanoyl)glucosamine => Lipid X. UDP-2,3-bis(3-hydroxytetradecanoyl)glucosamine + H2O <=> UMP + Lipid X (R04549, EC 3.6.1.54). Catalysed by UDP-2,3-diacylglucosamine hydrolase: CSW63_12595.
5) UDP-2,3-bis(3-hydroxytetradecanoyl)glucosamine + Lipid X => Lipid A disaccharide. UDP-2,3-bis(3-hydroxytetradecanoyl)glucosamine + Lipid X <=> UDP + Lipid A disaccharide (R04606, EC 2.4.1.182). Catalysed by lipid-A-disaccharide synthase: lpxB (CSW63_12590).
6) Lipid A disaccharide => 2,3,2'3'-Tetrakis(3-hydroxytetradecanoyl)-D-glucosaminyl-1,6-beta-D-glucosamine 1,4'-bisphosphate. ATP + Lipid A disaccharide <=> ADP + 2,3,2'3'-Tetrakis(3-hydroxytetradecanoyl)-D-glucosaminyl-1,6-beta-D-glucosamine 1,4'-bisphosphate (R04657, EC 2.7.1.130). Catalysed by tetraacyldisaccharide 4'-kinase: lpxK (CSW63_21055).
7) 2,3,2'3'-Tetrakis(3-hydroxytetradecanoyl)-D-glucosaminyl-1,6-beta-D-glucosamine 1,4'-bisphosphate => 3-Deoxy-D-manno-octulosonyl-lipid IV(A). 2,3,2'3'-Tetrakis(3-hydroxytetradecanoyl)-D-glucosaminyl-1,6-beta-D-glucosamine 1,4'-bisphosphate + CMP-3-deoxy-D-manno-octulosonate <=> 3-Deoxy-D-manno-octulosonyl-lipid IV(A) + CMP (R04658, EC 2.4.99.12). Catalysed by 3-deoxy-D-manno-octulosonic-acid transferase: CSW63_21050.
8) 3-Deoxy-D-manno-octulosonyl-lipid IV(A) => KDO2-lipid IVA. 3-Deoxy-D-manno-octulosonyl-lipid IV(A) + CMP-3-deoxy-D-manno-octulosonate <=> KDO2-lipid IVA + CMP (R05074, EC 2.4.99.13). Catalysed by 3-deoxy-D-manno-octulosonic-acid transferase: CSW63_21050.
9) KDO2-lipid IVA => Lauroyl-KDO2-lipid IV(A). Dodecanoyl-[acyl-carrier protein] + KDO2-lipid IVA <=> Lauroyl-KDO2-lipid IV(A) + Acyl-carrier protein (R05146, EC 2.3.1.241). Catalysed by Kdo2-lipid IVA lauroyltransferase/acyltransferase: CSW63_16165.
10) Lauroyl-KDO2-lipid IV(A) => KDO2-lipid A. Reaction R05075.

Further reactions:
  Octadecanoyl-[acyl-carrier protein] + H. pylori KDO2-lipid IVA <=> Stearoyl-KDO2-lipid IVA + Acyl-carrier protein (R12193, EC 2.3.1.-). Catalysed by Kdo2-lipid IVA lauroyltransferase/acyltransferase: CSW63_16165.
  3-Deoxy-D-manno-octulosonyl-lipid IV(A) + CMP-3-deoxy-D-manno-octulosonate <=> Di[3-deoxy-D-manno-octulosonyl]-lipid IV(A) + CMP (R06285, EC 2.4.99.13). Catalysed by 3-deoxy-D-manno-octulosonic-acid transferase: CSW63_21050.

The pathway described above: Lipopolysaccharide biosynthesis - Caulobacter sp. FWC26
KEGG pathway cauf00540
Class: Metabolism > Glycan biosynthesis and metabolism
